Mycoplasma_pneumoniae_M129_SEED_model (yw595/SEED): Amino sugar and nucleotide sugar metabolism
Organism: Mycoplasmoides pneumoniae M129
5 reactions and 2 genes.
The model file names no subsystems; reactions are grouped by the subsystem or pathway that their identifiers have in BiGG, VMH, KEGG or MetaCyc, so a group may be only a fragment of its pathway.

reaction | equation | compartment | EC | gene rule | PMID
rxn01483: Acetyl-CoA:D-glucosamine-6-phosphate N-acetyltransferase | Acetyl-CoA + D-Glucosamine phosphate → CoA + H+ + N-Acetyl-D-glucosamine 6-phosphate | cytosol | 2.3.1.4 | GAPFILLING | -
rxn01505: N-Acetyl-D-glucosamine 1-phosphate 1,6-phosphomutase | N-Acetyl-D-glucosamine 6-phosphate ⇌ N-Acetyl-D-glucosamine1-phosphate | cytosol | 5.4.2.3 | GAPFILLING | -
rxn00293: UTP:N-acetyl-alpha-D-glucosamine-1-phosphate uridylyltransferase | UTP + N-Acetyl-D-glucosamine1-phosphate ⇌ PPi + UDP-N-acetylglucosamine | cytosol | 2.7.7.23 | GAPFILLING | -
rxn00295: UDP-N-acetyl-D-glucosamine 4-epimerase | UDP-N-acetylglucosamine ⇌ UDP-N-acetyl-D-galactosamine | cytosol | 5.1.3.7 | peg.257 | -
rxn00297: UDP-N-acetyl-D-glucosamine 2-epimerase | UDP-N-acetylglucosamine ⇌ UDP-N-acetyl-D-mannosamine | cytosol | 5.1.3.14 | GAPFILLING | -